# Cardiolipin Biosynthesis CL(20:2(11Z,14Z)/14:0/22:6(4Z,7Z,10Z,13Z,16Z,19Z)/14:0) (SMP0661129)

Organism: Rattus norvegicus
Category: Metabolite Pathway / Metabolic
Propagated by homology from SMP0220596

## Summary
Cardiolipin (CL) is an important component of the inner mitochondrial membrane where it constitutes about 20% of the total lipid composition. It is essential for the optimal function of numerous enzymes that are involved in mitochondrial energy metabolism (Wikipedia). Cardiolipin biosynthesis occurs mainly in the mitochondria, but there also exists an alternative synthesis route for CDP-diacylglycerol that takes place in the endoplasmic reticulum. This second route may supplement this pathway. All membrane-localized enzymes are coloured dark green in the image. First, dihydroxyacetone phosphate (or glycerone phosphate) from glycolysis is used by the cytosolic enzyme glycerol-3-phosphate dehydrogenase [NAD(+)] to synthesize sn-glycerol 3-phosphate. Second, the mitochondrial outer membrane enzyme glycerol-3-phosphate acyltransferase esterifies an acyl-group to the sn-1 position of sn-glycerol 3-phosphate to form 1-acyl-sn-glycerol 3-phosphate (lysophosphatidic acid or LPA). Third, the enzyme 1-acyl-sn-glycerol-3-phosphate acyltransferase converts LPA into phosphatidic acid (PA or 1,2-diacyl-sn-glycerol 3-phosphate) by esterifying an acyl-group to the sn-2 position of the glycerol backbone. PA is then transferred to the inner mitochondrial membrane to continue cardiolipin synthesis. Fourth, magnesium-dependent phosphatidate cytidylyltransferase catalyzes the conversion of PA into CDP-diacylglycerol. Fifth, CDP-diacylglycerol--glycerol-3-phosphate 3-phosphatidyltransferase synthesizes phosphatidylglycerophosphate (PGP). Sixth, phosphatidylglycerophosphatase and protein-tyrosine phosphatase dephosphorylates PGP to form phosphatidylglycerol (PG). Last, cardiolipin synthase catalyzes the synthesis of cardiolipin by transferring a phosphatidyl group from a second CDP-diacylglycerol to PG. It requires a divalent metal cation cofactor.

## References
PMID 15057822, PMID 22673903, PMID 15489334, PMID 15632090